sucrose biosynthesis I (from photosynthesis) in Streptococcus sp. C150
Subsystem of Generated by homology with MetaCyc database (JunGeng/Microbiota-D3), a genome-scale metabolic model of Streptococcus sp. C150. It holds 4 reactions and 5 genes.

1. fructose-bisphosphate aldolase;fructose-1,6-bisphosphate aldolase;D-fructose-1,6-bisphosphate D-glyceraldehyde-3-phosphate-lyase (glycerone-phosphate-forming);fructose bisphosphate aldolase;D-fructose 1,6-bisphosphate aldolase (F16ALDOLASE-RXN), EC 4.1.2.13
   beta-D-fructose 1,6-bisphosphate ⇌ glycerone phosphate + D-glyceraldehyde 3-phosphate  (system)
   Genes: WP_002887525.1

2. glyceraldehyde-3-phosphate dehydrogenase;NAD-dependent glyceraldehyde-3-phosphate dehydrogenase;NAD+-dependent glyceraldehyde-3-phosphate dehydrogenase;glyceraldehyde 3-phosphate dehydrogenase (GAPOXNPHOSPHN-RXN), EC 1.2.1.12
   D-glyceraldehyde 3-phosphate + NAD+ + phosphate ⇌ 3-phospho-D-glyceroyl-phosphate + NADH + H+  (system)
   Genes: WP_008535634.1 or WP_008536101.1

3. phosphoglycerate kinase;3-phosphoglycerate kinase (PHOSGLYPHOS-RXN), EC 2.7.2.3
   ATP + 3-phospho-D-glycerate ⇌ ADP + 3-phospho-D-glyceroyl-phosphate  (system)
   Genes: WP_008535632.1

4. phosphohexose isomerase;phosphoglucose isomerase;glucose-6-phosphate isomerase;Glucose-6-phosphate isomerase;glucose 6-phosphate isomerase (PGLUCISOM-RXN), EC 5.3.1.9
   D-glucose-6-phosphate ⇌ beta-D-fructofuranose 6-phosphate  (system)
   Genes: WP_008535742.1